# Cardiolipin Biosynthesis CL(18:2(9Z,12Z)/18:1(9Z)/20:2(11Z,14Z)/22:5(4Z,7Z,10Z,13Z,16Z)) (SMP0217494)

Organism: Homo sapiens
Category: Metabolic

## Description
Cardiolipin (CL) is an important component of the inner mitochondrial membrane where it constitutes about 20% of the total lipid composition. It is essential for the optimal function of numerous enzymes that are involved in mitochondrial energy metabolism (Wikipedia). Cardiolipin biosynthesis occurs mainly in the mitochondria, but there also exists an alternative synthesis route for CDP-diacylglycerol that takes place in the endoplasmic reticulum. This second route may supplement this pathway. All membrane-localized enzymes are coloured dark green in the image. First, dihydroxyacetone phosphate (or glycerone phosphate) from glycolysis is used by the cytosolic enzyme glycerol-3-phosphate dehydrogenase [NAD(+)] to synthesize sn-glycerol 3-phosphate. Second, the mitochondrial outer membrane enzyme glycerol-3-phosphate acyltransferase esterifies an acyl-group to the sn-1 position of sn-glycerol 3-phosphate to form 1-acyl-sn-glycerol 3-phosphate (lysophosphatidic acid or LPA). Third, the enzyme 1-acyl-sn-glycerol-3-phosphate acyltransferase converts LPA into phosphatidic acid (PA or 1,2-diacyl-sn-glycerol 3-phosphate) by esterifying an acyl-group to the sn-2 position of the glycerol backbone. PA is then transferred to the inner mitochondrial membrane to continue cardiolipin synthesis. Fourth, magnesium-dependent phosphatidate cytidylyltransferase catalyzes the conversion of PA into CDP-diacylglycerol. Fifth, CDP-diacylglycerol--glycerol-3-phosphate 3-phosphatidyltransferase synthesizes phosphatidylglycerophosphate (PGP). Sixth, phosphatidylglycerophosphatase and protein-tyrosine phosphatase dephosphorylates PGP to form phosphatidylglycerol (PG). Last, cardiolipin synthase catalyzes the synthesis of cardiolipin by transferring a phosphatidyl group from a second CDP-diacylglycerol to PG. It requires a divalent metal cation cofactor.

## References
PMID 16678169, PMID 21173190, PMID 22409430, PMID 16460752, PMID 24549054, PMID 7772607, PMID 14702039, PMID 17974005